SRR9220267.asm1 (Gibbons-Lab/2021_microbiome_course_data): Fatty acid activation
Organism: an organism or community that the file does not name
7 reactions and 6 genes.
The model file names no subsystems; reactions are grouped by the subsystem or pathway that their identifiers have in BiGG, VMH, KEGG or MetaCyc, so a group may be only a fragment of its pathway.

reaction | equation | compartment | EC | gene rule | PMID
Fatty acid  CoA ligase  hexadecanoate | ATP + CoA + Hexadecanoate (n-C16:0) → AMP + Palmitoyl-CoA (n-C16:0CoA) + Diphosphate | cytosol | 6.2.1.3 | k141_106_112 or k141_106_6 or k141_129_3 or k141_19_18 or k141_219_22 | -
Fatty acid  CoA ligase  hexadecenoate | ATP + CoA + Hexadecenoate (n-C16:1) → AMP + Hexadecenoyl-CoA (n-C16:1CoA) + Diphosphate | cytosol | - | k141_106_112 or k141_106_6 or k141_129_3 or k141_19_18 or k141_219_22 | -
Fatty acid  CoA ligase  octadecanoate | ATP + CoA + Octadecanoate (n-C18:0) → AMP + Diphosphate + Stearoyl-CoA (n-C18:0CoA) | cytosol | 6.2.1.3 | k141_106_112 or k141_129_3 or k141_19_18 or k141_219_22 | -
Fatty acid  CoA ligase  octadecenoate | ATP + CoA + Octadecenoate (n-C18:1) → AMP + Octadecenoyl-CoA (n-C18:1CoA) + Diphosphate | cytosol | - | k141_106_112 or k141_106_6 or k141_129_3 or k141_19_18 or k141_219_22 or k141_260_9 | -
Fatty-acid--CoA ligase | ATP + CoA + Vaccenic acid → AMP + Diphosphate + Vaccenyl coenzyme A | cytosol | - | k141_106_112 | -
Linoleic acid:CoA ligase (AMP-forming) | ATP + CoA + Linoleic acid (all cis C18:2) n-6 → AMP + Linoleic coenzyme A + Diphosphate | cytosol | 6.2.1.3 | k141_106_112 or k141_129_3 or k141_19_18 or k141_219_22 | -
Fatty-acid--CoA ligase (octanoate) | ATP + CoA + Octanoate (n-C8:0) → AMP + Octanoyl-CoA (n-C8:0CoA) + Diphosphate | cytosol | 6.2.1.3 | k141_106_112 or k141_129_3 or k141_19_18 or k141_219_22 | -

Genes: k141_106_112, k141_106_6, k141_129_3, k141_19_18, k141_219_22, k141_260_9